One subsystem of Holdemania_filiformis_VPI_J1_31B_1_DSM_12042 (opencobra/cobratoolbox), a genome-scale metabolic model of Holdemania filiformis: 470 reactions and 4 genes (part 3 of 3).

310. Beta-N-acetylhexosaminidase, mucin-type O-glycans, extracellular
   released mucin-type O-glycan No 166 + H2O => released mucin-type O-glycan No 189 + N-acetyl-D-glucosamine  (extracellular space)
   Genes: 545696.5.peg.1238

311. Alpha-L-fucosidase, mucin-type O-glycans, extracellular
   released mucin-type O-glycan No 69 + H2O => released mucin-type O-glycan No 26 + L-fucose  (extracellular space)
   Genes: 545696.5.peg.749 or 545696.5.peg.2038

312. Alpha-L-fucosidase, mucin-type O-glycans, extracellular
   released mucin-type O-glycan No 69 + H2O => released mucin-type O-glycan No 28 + L-fucose  (extracellular space)
   Genes: 545696.5.peg.749 or 545696.5.peg.2038

313. Alpha-L-fucosidase, mucin-type O-glycans, extracellular
   released mucin-type O-glycan No 6 + H2O => released mucin-type O-glycan No 101 + L-fucose  (extracellular space)
   Genes: 545696.5.peg.749 or 545696.5.peg.2038

314. Beta-galactosidase, mucin-type O-glycans, extracellular
   released mucin-type O-glycan No 101 + H2O => released mucin-type O-glycan No 167 + D-Galactose  (extracellular space)
   Genes: 545696.5.peg.385

315. Alpha-L-fucosidase, mucin-type O-glycans, extracellular
   released mucin-type O-glycan No 71 + H2O => released mucin-type O-glycan No 95 + L-fucose  (extracellular space)
   Genes: 545696.5.peg.749 or 545696.5.peg.2038

316. Beta-galactosidase, mucin-type O-glycans, extracellular
   released mucin-type O-glycan No 95 + H2O => released mucin-type O-glycan No 137 + D-Galactose  (extracellular space)
   Genes: 545696.5.peg.385

317. Alpha-L-fucosidase, mucin-type O-glycans, extracellular
   released mucin-type O-glycan No 95 + H2O => released mucin-type O-glycan No 97 + L-fucose  (extracellular space)
   Genes: 545696.5.peg.749 or 545696.5.peg.2038

318. Alpha-L-fucosidase, mucin-type O-glycans, extracellular
   released mucin-type O-glycan No 71 + H2O => released mucin-type O-glycan No 96 + L-fucose  (extracellular space)
   Genes: 545696.5.peg.749 or 545696.5.peg.2038

319. Alpha-L-fucosidase, mucin-type O-glycans, extracellular
   released mucin-type O-glycan No 96 + H2O => released mucin-type O-glycan No 97 + L-fucose  (extracellular space)
   Genes: 545696.5.peg.749 or 545696.5.peg.2038

320. Alpha-L-fucosidase, mucin-type O-glycans, extracellular
   released mucin-type O-glycan No 7 + H2O => released mucin-type O-glycan No 88 + L-fucose  (extracellular space)
   Genes: 545696.5.peg.749 or 545696.5.peg.2038

321. Alpha-L-fucosidase, mucin-type O-glycans, extracellular
   released mucin-type O-glycan No 9 + H2O => released mucin-type O-glycan No 103 + L-fucose  (extracellular space)
   Genes: 545696.5.peg.749 or 545696.5.peg.2038

322. Alpha-L-fucosidase, mucin-type O-glycans, extracellular
   mucin-type O-glycan No 162 + H2O => mucin-type O-glycan No 126 + L-fucose  (extracellular space)
   Genes: 545696.5.peg.749 or 545696.5.peg.2038

323. Beta-galactosidase, mucin-type O-glycans, extracellular
   mucin-type O-glycan No 126 + H2O => mucin-type O-glycan No 165 + D-Galactose  (extracellular space)
   Genes: 545696.5.peg.385

324. Beta-N-acetylhexosaminidase, mucin-type O-glycans, extracellular
   mucin-type O-glycan No 165 + H2O => mucin-type O-glycan No 187 + N-acetyl-D-glucosamine  (extracellular space)
   Genes: 545696.5.peg.1238

325. Alpha-L-fucosidase, mucin-type O-glycans, extracellular
   mucin-type O-glycan No 17 + H2O => mucin-type O-glycan No 19 + L-fucose  (extracellular space)
   Genes: 545696.5.peg.749 or 545696.5.peg.2038

326. Alpha-L-fucosidase, mucin-type O-glycans, extracellular
   mucin-type O-glycan No 33 + H2O => mucin-type O-glycan No 75 + L-fucose  (extracellular space)
   Genes: 545696.5.peg.749 or 545696.5.peg.2038

327. Beta-galactosidase, mucin-type O-glycans, extracellular
   mucin-type O-glycan No 75 + H2O => mucin-type O-glycan No 146 + D-Galactose  (extracellular space)
   Genes: 545696.5.peg.385

328. Alpha-L-fucosidase, mucin-type O-glycans, extracellular
   mucin-type O-glycan No 146 + H2O => mucin-type O-glycan No 23 + L-fucose  (extracellular space)
   Genes: 545696.5.peg.749 or 545696.5.peg.2038

329. Alpha-L-fucosidase, mucin-type O-glycans, extracellular
   mucin-type O-glycan No 146 + H2O => mucin-type O-glycan No 144 + L-fucose  (extracellular space)
   Genes: 545696.5.peg.749 or 545696.5.peg.2038

330. Beta-galactosidase, mucin-type O-glycans, extracellular
   mucin-type O-glycan No 144 + H2O => mucin-type O-glycan No 182 + D-Galactose  (extracellular space)
   Genes: 545696.5.peg.385

331. Alpha-L-fucosidase, mucin-type O-glycans, extracellular
   mucin-type O-glycan No 182 + H2O => Core 6 + L-fucose  (extracellular space)
   Genes: 545696.5.peg.749 or 545696.5.peg.2038

332. Alpha-L-fucosidase, mucin-type O-glycans, extracellular
   mucin-type O-glycan No 144 + H2O => Core 2 + L-fucose  (extracellular space)
   Genes: 545696.5.peg.749 or 545696.5.peg.2038

333. Alpha-L-fucosidase, mucin-type O-glycans, extracellular
   mucin-type O-glycan No 75 + H2O => mucin-type O-glycan No 74 + L-fucose  (extracellular space)
   Genes: 545696.5.peg.749 or 545696.5.peg.2038

334. Beta-galactosidase, mucin-type O-glycans, extracellular
   mucin-type O-glycan No 74 + H2O => mucin-type O-glycan No 141 + D-Galactose  (extracellular space)
   Genes: 545696.5.peg.385

335. Beta-galactosidase, mucin-type O-glycans, extracellular
   mucin-type O-glycan No 141 + H2O => mucin-type O-glycan No 182 + D-Galactose  (extracellular space)
   Genes: 545696.5.peg.385

336. Alpha-L-fucosidase, mucin-type O-glycans, extracellular
   mucin-type O-glycan No 141 + H2O => mucin-type O-glycan No 148 + L-fucose  (extracellular space)
   Genes: 545696.5.peg.749 or 545696.5.peg.2038

337. Beta-galactosidase, mucin-type O-glycans, extracellular
   mucin-type O-glycan No 148 + H2O => Core 6 + D-Galactose  (extracellular space)
   Genes: 545696.5.peg.385

338. Beta-galactosidase, mucin-type O-glycans, extracellular
   mucin-type O-glycan No 74 + H2O => mucin-type O-glycan No 144 + D-Galactose  (extracellular space)
   Genes: 545696.5.peg.385

339. Alpha-L-fucosidase, mucin-type O-glycans, extracellular
   mucin-type O-glycan No 74 + H2O => mucin-type O-glycan No 79 + L-fucose  (extracellular space)
   Genes: 545696.5.peg.749 or 545696.5.peg.2038

340. Beta-galactosidase, mucin-type O-glycans, extracellular
   mucin-type O-glycan No 79 + H2O => Core 2 + D-Galactose  (extracellular space)
   Genes: 545696.5.peg.385

341. Beta-galactosidase, mucin-type O-glycans, extracellular
   mucin-type O-glycan No 79 + H2O => mucin-type O-glycan No 148 + D-Galactose  (extracellular space)
   Genes: 545696.5.peg.385

342. Alpha-L-fucosidase, mucin-type O-glycans, extracellular
   mucin-type O-glycan No 75 + H2O => mucin-type O-glycan No 25 + L-fucose  (extracellular space)
   Genes: 545696.5.peg.749 or 545696.5.peg.2038

343. Beta-galactosidase, mucin-type O-glycans, extracellular
   mucin-type O-glycan No 25 + H2O => mucin-type O-glycan No 23 + D-Galactose  (extracellular space)
   Genes: 545696.5.peg.385

344. Alpha-L-fucosidase, mucin-type O-glycans, extracellular
   mucin-type O-glycan No 25 + H2O => mucin-type O-glycan No 77 + L-fucose  (extracellular space)
   Genes: 545696.5.peg.749 or 545696.5.peg.2038

345. Beta-galactosidase, mucin-type O-glycans, extracellular
   mucin-type O-glycan No 77 + H2O => Core 2 + D-Galactose  (extracellular space)
   Genes: 545696.5.peg.385

346. Beta-galactosidase, mucin-type O-glycans, extracellular
   mucin-type O-glycan No 77 + H2O => mucin-type O-glycan No 148 + D-Galactose  (extracellular space)
   Genes: 545696.5.peg.385

347. Alpha-L-fucosidase, mucin-type O-glycans, extracellular
   mucin-type O-glycan No 33 + H2O => mucin-type O-glycan No 70 + L-fucose  (extracellular space)
   Genes: 545696.5.peg.749 or 545696.5.peg.2038

348. Beta-galactosidase, mucin-type O-glycans, extracellular
   mucin-type O-glycan No 70 + H2O => mucin-type O-glycan No 145 + D-Galactose  (extracellular space)
   Genes: 545696.5.peg.385

349. Alpha-L-fucosidase, mucin-type O-glycans, extracellular
   mucin-type O-glycan No 145 + H2O => mucin-type O-glycan No 141 + L-fucose  (extracellular space)
   Genes: 545696.5.peg.749 or 545696.5.peg.2038

350. Alpha-L-fucosidase, mucin-type O-glycans, extracellular
   mucin-type O-glycan No 145 + H2O => mucin-type O-glycan No 142 + L-fucose  (extracellular space)
   Genes: 545696.5.peg.749 or 545696.5.peg.2038

351. Alpha-L-fucosidase, mucin-type O-glycans, extracellular
   mucin-type O-glycan No 142 + H2O => mucin-type O-glycan No 148 + L-fucose  (extracellular space)
   Genes: 545696.5.peg.749 or 545696.5.peg.2038

352. Alpha-L-fucosidase, mucin-type O-glycans, extracellular
   mucin-type O-glycan No 70 + H2O => mucin-type O-glycan No 74 + L-fucose  (extracellular space)
   Genes: 545696.5.peg.749 or 545696.5.peg.2038

353. Alpha-L-fucosidase, mucin-type O-glycans, extracellular
   mucin-type O-glycan No 70 + H2O => mucin-type O-glycan No 27 + L-fucose  (extracellular space)
   Genes: 545696.5.peg.749 or 545696.5.peg.2038

354. Beta-galactosidase, mucin-type O-glycans, extracellular
   mucin-type O-glycan No 27 + H2O => mucin-type O-glycan No 142 + D-Galactose  (extracellular space)
   Genes: 545696.5.peg.385

355. Alpha-L-fucosidase, mucin-type O-glycans, extracellular
   mucin-type O-glycan No 27 + H2O => mucin-type O-glycan No 79 + L-fucose  (extracellular space)
   Genes: 545696.5.peg.749 or 545696.5.peg.2038

356. Alpha-L-fucosidase, mucin-type O-glycans, extracellular
   mucin-type O-glycan No 33 + H2O => mucin-type O-glycan No 76 + L-fucose  (extracellular space)
   Genes: 545696.5.peg.749 or 545696.5.peg.2038

357. Alpha-L-fucosidase, mucin-type O-glycans, extracellular
   mucin-type O-glycan No 76 + H2O => mucin-type O-glycan No 25 + L-fucose  (extracellular space)
   Genes: 545696.5.peg.749 or 545696.5.peg.2038

358. Alpha-L-fucosidase, mucin-type O-glycans, extracellular
   mucin-type O-glycan No 76 + H2O => mucin-type O-glycan No 27 + L-fucose  (extracellular space)
   Genes: 545696.5.peg.749 or 545696.5.peg.2038

359. Alpha-L-fucosidase, mucin-type O-glycans, extracellular
   mucin-type O-glycan No 34 + H2O => mucin-type O-glycan No 91 + L-fucose  (extracellular space)
   Genes: 545696.5.peg.749 or 545696.5.peg.2038

360. Beta-galactosidase, mucin-type O-glycans, extracellular
   mucin-type O-glycan No 91 + H2O => mucin-type O-glycan No 139 + D-Galactose  (extracellular space)
   Genes: 545696.5.peg.385

361. Alpha-L-fucosidase, mucin-type O-glycans, extracellular
   mucin-type O-glycan No 139 + H2O => mucin-type O-glycan No 160 + L-fucose  (extracellular space)
   Genes: 545696.5.peg.749 or 545696.5.peg.2038

362. Alpha-L-fucosidase, mucin-type O-glycans, extracellular
   mucin-type O-glycan No 91 + H2O => mucin-type O-glycan No 112 + L-fucose  (extracellular space)
   Genes: 545696.5.peg.749 or 545696.5.peg.2038

363. Beta-galactosidase, mucin-type O-glycans, extracellular
   mucin-type O-glycan No 112 + H2O => mucin-type O-glycan No 160 + D-Galactose  (extracellular space)
   Genes: 545696.5.peg.385

364. Alpha-L-fucosidase, mucin-type O-glycans, extracellular
   mucin-type O-glycan No 34 + H2O => mucin-type O-glycan No 94 + L-fucose  (extracellular space)
   Genes: 545696.5.peg.749 or 545696.5.peg.2038

365. Alpha-L-fucosidase, mucin-type O-glycans, extracellular
   mucin-type O-glycan No 94 + H2O => mucin-type O-glycan No 112 + L-fucose  (extracellular space)
   Genes: 545696.5.peg.749 or 545696.5.peg.2038

366. Alpha-L-fucosidase, mucin-type O-glycans, extracellular
   mucin-type O-glycan No 35 + H2O => mucin-type O-glycan No 31 + L-fucose  (extracellular space)
   Genes: 545696.5.peg.749 or 545696.5.peg.2038

367. Beta-galactosidase, mucin-type O-glycans, extracellular
   mucin-type O-glycan No 31 + H2O => mucin-type O-glycan No 137 + D-Galactose  (extracellular space)
   Genes: 545696.5.peg.385

368. Beta-N-acetylhexosaminidase, mucin-type O-glycans, extracellular
   mucin-type O-glycan No 137 + H2O => mucin-type O-glycan No 195 + N-acetyl-D-glucosamine  (extracellular space)
   Genes: 545696.5.peg.1238

369. Alpha-L-fucosidase, mucin-type O-glycans, extracellular
   mucin-type O-glycan No 195 + H2O => mucin-type O-glycan No 196 + L-fucose  (extracellular space)
   Genes: 545696.5.peg.749 or 545696.5.peg.2038

370. Alpha-L-fucosidase, mucin-type O-glycans, extracellular
   mucin-type O-glycan No 137 + H2O => mucin-type O-glycan No 158 + L-fucose  (extracellular space)
   Genes: 545696.5.peg.749 or 545696.5.peg.2038

371. Beta-N-acetylhexosaminidase, mucin-type O-glycans, extracellular
   mucin-type O-glycan No 158 + H2O => mucin-type O-glycan No 196 + N-acetyl-D-glucosamine  (extracellular space)
   Genes: 545696.5.peg.1238

372. Alpha-L-fucosidase, mucin-type O-glycans, extracellular
   mucin-type O-glycan No 31 + H2O => mucin-type O-glycan No 97 + L-fucose  (extracellular space)
   Genes: 545696.5.peg.749 or 545696.5.peg.2038

373. Beta-galactosidase, mucin-type O-glycans, extracellular
   mucin-type O-glycan No 97 + H2O => mucin-type O-glycan No 158 + D-Galactose  (extracellular space)
   Genes: 545696.5.peg.385

374. Alpha-L-fucosidase, mucin-type O-glycans, extracellular
   mucin-type O-glycan No 35 + H2O => mucin-type O-glycan No 92 + L-fucose  (extracellular space)
   Genes: 545696.5.peg.749 or 545696.5.peg.2038

375. Alpha-L-fucosidase, mucin-type O-glycans, extracellular
   mucin-type O-glycan No 92 + H2O => mucin-type O-glycan No 97 + L-fucose  (extracellular space)
   Genes: 545696.5.peg.749 or 545696.5.peg.2038

376. Alpha-L-fucosidase, mucin-type O-glycans, extracellular
   mucin-type O-glycan No 36 + H2O => mucin-type O-glycan No 90 + L-fucose  (extracellular space)
   Genes: 545696.5.peg.749 or 545696.5.peg.2038

377. Beta-galactosidase, mucin-type O-glycans, extracellular
   mucin-type O-glycan No 90 + H2O => mucin-type O-glycan No 138 + D-Galactose  (extracellular space)
   Genes: 545696.5.peg.385

378. Alpha-L-fucosidase, mucin-type O-glycans, extracellular
   mucin-type O-glycan No 90 + H2O => mucin-type O-glycan No 111 + L-fucose  (extracellular space)
   Genes: 545696.5.peg.749 or 545696.5.peg.2038

379. Beta-galactosidase, mucin-type O-glycans, extracellular
   mucin-type O-glycan No 111 + H2O => mucin-type O-glycan No 159 + D-Galactose  (extracellular space)
   Genes: 545696.5.peg.385

380. Alpha-L-fucosidase, mucin-type O-glycans, extracellular
   mucin-type O-glycan No 36 + H2O => mucin-type O-glycan No 93 + L-fucose  (extracellular space)
   Genes: 545696.5.peg.749 or 545696.5.peg.2038

381. Beta-galactosidase, mucin-type O-glycans, extracellular
   mucin-type O-glycan No 93 + H2O => mucin-type O-glycan No 140 + D-Galactose  (extracellular space)
   Genes: 545696.5.peg.385

382. Alpha-L-fucosidase, mucin-type O-glycans, extracellular
   mucin-type O-glycan No 93 + H2O => mucin-type O-glycan No 111 + L-fucose  (extracellular space)
   Genes: 545696.5.peg.749 or 545696.5.peg.2038

383. Alpha-L-fucosidase, mucin-type O-glycans, extracellular
   mucin-type O-glycan No 37 + H2O => mucin-type O-glycan No 85 + L-fucose  (extracellular space)
   Genes: 545696.5.peg.749 or 545696.5.peg.2038

384. Beta-galactosidase, mucin-type O-glycans, extracellular
   mucin-type O-glycan No 85 + H2O => mucin-type O-glycan No 155 + D-Galactose  (extracellular space)
   Genes: 545696.5.peg.385

385. Alpha-L-fucosidase, mucin-type O-glycans, extracellular
   mucin-type O-glycan No 155 + H2O => mucin-type O-glycan No 156 + L-fucose  (extracellular space)
   Genes: 545696.5.peg.749 or 545696.5.peg.2038

386. Alpha-L-fucosidase, mucin-type O-glycans, extracellular
   mucin-type O-glycan No 85 + H2O => mucin-type O-glycan No 110 + L-fucose  (extracellular space)
   Genes: 545696.5.peg.749 or 545696.5.peg.2038

387. Beta-galactosidase, mucin-type O-glycans, extracellular
   mucin-type O-glycan No 110 + H2O => mucin-type O-glycan No 156 + D-Galactose  (extracellular space)
   Genes: 545696.5.peg.385

388. Alpha-L-fucosidase, mucin-type O-glycans, extracellular
   mucin-type O-glycan No 37 + H2O => mucin-type O-glycan No 86 + L-fucose  (extracellular space)
   Genes: 545696.5.peg.749 or 545696.5.peg.2038

389. Alpha-L-fucosidase, mucin-type O-glycans, extracellular
   mucin-type O-glycan No 86 + H2O => mucin-type O-glycan No 110 + L-fucose  (extracellular space)
   Genes: 545696.5.peg.749 or 545696.5.peg.2038

390. Alpha-L-fucosidase, mucin-type O-glycans, extracellular
   mucin-type O-glycan No 38 + H2O => mucin-type O-glycan No 84 + L-fucose  (extracellular space)
   Genes: 545696.5.peg.749 or 545696.5.peg.2038

391. Alpha-L-fucosidase, mucin-type O-glycans, extracellular
   mucin-type O-glycan No 38 + H2O => mucin-type O-glycan No 87 + L-fucose  (extracellular space)
   Genes: 545696.5.peg.749 or 545696.5.peg.2038

392. Alpha-L-fucosidase, mucin-type O-glycans, extracellular
   mucin-type O-glycan No 87 + H2O => mucin-type O-glycan No 109 + L-fucose  (extracellular space)
   Genes: 545696.5.peg.749 or 545696.5.peg.2038

393. Alpha-L-fucosidase, mucin-type O-glycans, extracellular
   mucin-type O-glycan No 40 + H2O => mucin-type O-glycan No 80 + L-fucose  (extracellular space)
   Genes: 545696.5.peg.749 or 545696.5.peg.2038

394. Beta-galactosidase, mucin-type O-glycans, extracellular
   mucin-type O-glycan No 80 + H2O => mucin-type O-glycan No 149 + D-Galactose  (extracellular space)
   Genes: 545696.5.peg.385

395. Beta-N-acetylhexosaminidase, mucin-type O-glycans, extracellular
   mucin-type O-glycan No 149 + H2O => mucin-type O-glycan No 143 + N-acetyl-D-glucosamine  (extracellular space)
   Genes: 545696.5.peg.1238

396. Alpha-L-fucosidase, mucin-type O-glycans, extracellular
   mucin-type O-glycan No 149 + H2O => mucin-type O-glycan No 154 + L-fucose  (extracellular space)
   Genes: 545696.5.peg.749 or 545696.5.peg.2038

397. Beta-N-acetylhexosaminidase, mucin-type O-glycans, extracellular
   mucin-type O-glycan No 154 + H2O => N-acetyl-D-glucosamine + F1alpha  (extracellular space)
   Genes: 545696.5.peg.1238

398. Beta-N-acetylhexosaminidase, mucin-type O-glycans, extracellular
   mucin-type O-glycan No 80 + H2O => mucin-type O-glycan No 28 + N-acetyl-D-glucosamine  (extracellular space)
   Genes: 545696.5.peg.1238

399. Alpha-L-fucosidase, mucin-type O-glycans, extracellular
   mucin-type O-glycan No 80 + H2O => mucin-type O-glycan No 83 + L-fucose  (extracellular space)
   Genes: 545696.5.peg.749 or 545696.5.peg.2038

400. Beta-galactosidase, mucin-type O-glycans, extracellular
   mucin-type O-glycan No 83 + H2O => mucin-type O-glycan No 154 + D-Galactose  (extracellular space)
   Genes: 545696.5.peg.385

401. Beta-N-acetylhexosaminidase, mucin-type O-glycans, extracellular
   mucin-type O-glycan No 83 + H2O => mucin-type O-glycan No 46 + N-acetyl-D-glucosamine  (extracellular space)
   Genes: 545696.5.peg.1238

402. Alpha-L-fucosidase, mucin-type O-glycans, extracellular
   mucin-type O-glycan No 40 + H2O => mucin-type O-glycan No 32 + L-fucose  (extracellular space)
   Genes: 545696.5.peg.749 or 545696.5.peg.2038

403. Beta-N-acetylhexosaminidase, mucin-type O-glycans, extracellular
   mucin-type O-glycan No 32 + H2O => mucin-type O-glycan No 26 + N-acetyl-D-glucosamine  (extracellular space)
   Genes: 545696.5.peg.1238

404. Alpha-L-fucosidase, mucin-type O-glycans, extracellular
   mucin-type O-glycan No 32 + H2O => mucin-type O-glycan No 83 + L-fucose  (extracellular space)
   Genes: 545696.5.peg.749 or 545696.5.peg.2038

405. Alpha-L-fucosidase, mucin-type O-glycans, extracellular
   mucin-type O-glycan No 41 + H2O => mucin-type O-glycan No 89 + L-fucose  (extracellular space)
   Genes: 545696.5.peg.749 or 545696.5.peg.2038

406. Beta-N-acetylhexosaminidase, mucin-type O-glycans, extracellular
   mucin-type O-glycan No 89 + H2O => mucin-type O-glycan No 109 + N-acetyl-D-glucosamine  (extracellular space)
   Genes: 545696.5.peg.1238

407. Alpha-L-fucosidase, mucin-type O-glycans, extracellular
   mucin-type O-glycan No 118 + H2O => mucin-type O-glycan No 120 + L-fucose  (extracellular space)
   Genes: 545696.5.peg.749 or 545696.5.peg.2038

408. Beta-galactosidase, mucin-type O-glycans, extracellular
   mucin-type O-glycan No 120 + H2O => mucin-type O-glycan No 150 + D-Galactose  (extracellular space)
   Genes: 545696.5.peg.385

409. Beta-N-acetylhexosaminidase, mucin-type O-glycans, extracellular
   mucin-type O-glycan No 150 + H2O => mucin-type O-glycan No 116 + N-acetyl-D-glucosamine  (extracellular space)
   Genes: 545696.5.peg.1238

410. Alpha-L-fucosidase, mucin-type O-glycans, extracellular
   mucin-type O-glycan No 42 + H2O => mucin-type O-glycan No 104 + L-fucose  (extracellular space)
   Genes: 545696.5.peg.749 or 545696.5.peg.2038

411. Alpha-L-fucosidase, mucin-type O-glycans, extracellular
   mucin-type O-glycan No 104 + H2O => mucin-type O-glycan No 114 + L-fucose  (extracellular space)
   Genes: 545696.5.peg.749 or 545696.5.peg.2038

412. Alpha-L-fucosidase, mucin-type O-glycans, extracellular
   mucin-type O-glycan No 42 + H2O => mucin-type O-glycan No 105 + L-fucose  (extracellular space)
   Genes: 545696.5.peg.749 or 545696.5.peg.2038

413. Alpha-L-fucosidase, mucin-type O-glycans, extracellular
   mucin-type O-glycan No 105 + H2O => mucin-type O-glycan No 114 + L-fucose  (extracellular space)
   Genes: 545696.5.peg.749 or 545696.5.peg.2038

414. Alpha-L-fucosidase, mucin-type O-glycans, extracellular
   mucin-type O-glycan No 47 + H2O => mucin-type O-glycan No 82 + L-fucose  (extracellular space)
   Genes: 545696.5.peg.749 or 545696.5.peg.2038

415. Beta-galactosidase, mucin-type O-glycans, extracellular
   mucin-type O-glycan No 82 + H2O => mucin-type O-glycan No 153 + D-Galactose  (extracellular space)
   Genes: 545696.5.peg.385

416. Alpha-L-fucosidase, mucin-type O-glycans, extracellular
   mucin-type O-glycan No 50 + H2O => mucin-type O-glycan No 48 + L-fucose  (extracellular space)
   Genes: 545696.5.peg.749 or 545696.5.peg.2038

417. Beta-galactosidase, mucin-type O-glycans, extracellular
   mucin-type O-glycan No 48 + H2O => D-Galactose + sialyl-Tn antigen  (extracellular space)
   Genes: 545696.5.peg.385

418. Alpha-L-fucosidase, mucin-type O-glycans, extracellular
   mucin-type O-glycan No 55 + H2O => mucin-type O-glycan No 98 + L-fucose  (extracellular space)
   Genes: 545696.5.peg.749 or 545696.5.peg.2038

419. Beta-galactosidase, mucin-type O-glycans, extracellular
   mucin-type O-glycan No 98 + H2O => mucin-type O-glycan No 32 + D-Galactose  (extracellular space)
   Genes: 545696.5.peg.385

420. Alpha-L-fucosidase, mucin-type O-glycans, extracellular
   mucin-type O-glycan No 98 + H2O => mucin-type O-glycan No 113 + L-fucose  (extracellular space)
   Genes: 545696.5.peg.749 or 545696.5.peg.2038

421. Beta-galactosidase, mucin-type O-glycans, extracellular
   mucin-type O-glycan No 113 + H2O => mucin-type O-glycan No 163 + D-Galactose  (extracellular space)
   Genes: 545696.5.peg.385

422. Beta-galactosidase, mucin-type O-glycans, extracellular
   mucin-type O-glycan No 163 + H2O => mucin-type O-glycan No 154 + D-Galactose  (extracellular space)
   Genes: 545696.5.peg.385

423. Beta-galactosidase, mucin-type O-glycans, extracellular
   mucin-type O-glycan No 113 + H2O => mucin-type O-glycan No 83 + D-Galactose  (extracellular space)
   Genes: 545696.5.peg.385

424. Alpha-L-fucosidase, mucin-type O-glycans, extracellular
   mucin-type O-glycan No 55 + H2O => mucin-type O-glycan No 99 + L-fucose  (extracellular space)
   Genes: 545696.5.peg.749 or 545696.5.peg.2038

425. Beta-galactosidase, mucin-type O-glycans, extracellular
   mucin-type O-glycan No 99 + H2O => mucin-type O-glycan No 161 + D-Galactose  (extracellular space)
   Genes: 545696.5.peg.385

426. Alpha-L-fucosidase, mucin-type O-glycans, extracellular
   mucin-type O-glycan No 161 + H2O => mucin-type O-glycan No 163 + L-fucose  (extracellular space)
   Genes: 545696.5.peg.749 or 545696.5.peg.2038

427. Alpha-L-fucosidase, mucin-type O-glycans, extracellular
   mucin-type O-glycan No 99 + H2O => mucin-type O-glycan No 113 + L-fucose  (extracellular space)
   Genes: 545696.5.peg.749 or 545696.5.peg.2038

428. Alpha-L-fucosidase, mucin-type O-glycans, extracellular
   mucin-type O-glycan No 56 + H2O => mucin-type O-glycan No 106 + L-fucose  (extracellular space)
   Genes: 545696.5.peg.749 or 545696.5.peg.2038

429. Beta-galactosidase, mucin-type O-glycans, extracellular
   mucin-type O-glycan No 106 + H2O => mucin-type O-glycan No 172 + D-Galactose  (extracellular space)
   Genes: 545696.5.peg.385

430. Alpha-L-fucosidase, mucin-type O-glycans, extracellular
   mucin-type O-glycan No 172 + H2O => mucin-type O-glycan No 173 + L-fucose  (extracellular space)
   Genes: 545696.5.peg.749 or 545696.5.peg.2038

431. Alpha-L-fucosidase, mucin-type O-glycans, extracellular
   mucin-type O-glycan No 106 + H2O => mucin-type O-glycan No 115 + L-fucose  (extracellular space)
   Genes: 545696.5.peg.749 or 545696.5.peg.2038

432. Beta-galactosidase, mucin-type O-glycans, extracellular
   mucin-type O-glycan No 115 + H2O => mucin-type O-glycan No 173 + D-Galactose  (extracellular space)
   Genes: 545696.5.peg.385

433. Alpha-L-fucosidase, mucin-type O-glycans, extracellular
   mucin-type O-glycan No 56 + H2O => mucin-type O-glycan No 107 + L-fucose  (extracellular space)
   Genes: 545696.5.peg.749 or 545696.5.peg.2038

434. Alpha-L-fucosidase, mucin-type O-glycans, extracellular
   mucin-type O-glycan No 107 + H2O => mucin-type O-glycan No 115 + L-fucose  (extracellular space)
   Genes: 545696.5.peg.749 or 545696.5.peg.2038

435. Alpha-L-fucosidase, mucin-type O-glycans, extracellular
   mucin-type O-glycan No 59 + H2O => mucin-type O-glycan No 8 + L-fucose  (extracellular space)
   Genes: 545696.5.peg.749 or 545696.5.peg.2038

436. Alpha-L-fucosidase, mucin-type O-glycans, extracellular
   mucin-type O-glycan No 6 + H2O => mucin-type O-glycan No 101 + L-fucose  (extracellular space)
   Genes: 545696.5.peg.749 or 545696.5.peg.2038

437. Beta-galactosidase, mucin-type O-glycans, extracellular
   mucin-type O-glycan No 101 + H2O => mucin-type O-glycan No 167 + D-Galactose  (extracellular space)
   Genes: 545696.5.peg.385

438. Alpha-L-fucosidase, mucin-type O-glycans, extracellular
   mucin-type O-glycan No 60 + H2O => mucin-type O-glycan No 102 + L-fucose  (extracellular space)
   Genes: 545696.5.peg.749 or 545696.5.peg.2038

439. Beta-galactosidase, mucin-type O-glycans, extracellular
   mucin-type O-glycan No 102 + H2O => mucin-type O-glycan No 181 + D-Galactose  (extracellular space)
   Genes: 545696.5.peg.385

440. Beta-N-acetylhexosaminidase, mucin-type O-glycans, extracellular
   mucin-type O-glycan No 181 + H2O => mucin-type O-glycan No 192 + N-acetyl-D-glucosamine  (extracellular space)
   Genes: 545696.5.peg.1238

441. Alpha-L-fucosidase, mucin-type O-glycans, extracellular
   mucin-type O-glycan No 61 + H2O => mucin-type O-glycan No 58 + L-fucose  (extracellular space)
   Genes: 545696.5.peg.749 or 545696.5.peg.2038

442. Beta-galactosidase, mucin-type O-glycans, extracellular
   mucin-type O-glycan No 58 + H2O => mucin-type O-glycan No 16 + D-Galactose  (extracellular space)
   Genes: 545696.5.peg.385

443. Alpha-L-fucosidase, mucin-type O-glycans, extracellular
   mucin-type O-glycan No 62 + H2O => mucin-type O-glycan No 57 + L-fucose  (extracellular space)
   Genes: 545696.5.peg.749 or 545696.5.peg.2038

444. Beta-galactosidase, mucin-type O-glycans, extracellular
   mucin-type O-glycan No 57 + H2O => mucin-type O-glycan No 171 + D-Galactose  (extracellular space)
   Genes: 545696.5.peg.385

445. Beta-N-acetylhexosaminidase, mucin-type O-glycans, extracellular
   mucin-type O-glycan No 171 + H2O => mucin-type O-glycan No 193 + N-acetyl-D-glucosamine  (extracellular space)
   Genes: 545696.5.peg.1238

446. Alpha-L-fucosidase, mucin-type O-glycans, extracellular
   mucin-type O-glycan No 63 + H2O => mucin-type O-glycan No 81 + L-fucose  (extracellular space)
   Genes: 545696.5.peg.749 or 545696.5.peg.2038

447. Beta-galactosidase, mucin-type O-glycans, extracellular
   mucin-type O-glycan No 81 + H2O => mucin-type O-glycan No 152 + D-Galactose  (extracellular space)
   Genes: 545696.5.peg.385

448. Beta-N-acetylhexosaminidase, mucin-type O-glycans, extracellular
   mucin-type O-glycan No 152 + H2O => mucin-type O-glycan No 10 + N-acetyl-D-glucosamine  (extracellular space)
   Genes: 545696.5.peg.1238

449. Alpha-L-fucosidase, mucin-type O-glycans, extracellular
   mucin-type O-glycan No 64 + H2O => mucin-type O-glycan No 100 + L-fucose  (extracellular space)
   Genes: 545696.5.peg.749 or 545696.5.peg.2038

450. Beta-galactosidase, mucin-type O-glycans, extracellular
   mucin-type O-glycan No 100 + H2O => mucin-type O-glycan No 5 + D-Galactose  (extracellular space)
   Genes: 545696.5.peg.385

451. Beta-galactosidase, mucin-type O-glycans, extracellular
   mucin-type O-glycan No 100 + H2O => mucin-type O-glycan No 164 + D-Galactose  (extracellular space)
   Genes: 545696.5.peg.385

452. Beta-galactosidase, mucin-type O-glycans, extracellular
   mucin-type O-glycan No 164 + H2O => mucin-type O-glycan No 174 + D-Galactose  (extracellular space)
   Genes: 545696.5.peg.385

453. Beta-N-acetylhexosaminidase, mucin-type O-glycans, extracellular
   mucin-type O-glycan No 164 + H2O => mucin-type O-glycan No 186 + N-acetyl-D-glucosamine  (extracellular space)
   Genes: 545696.5.peg.1238

454. Alpha-L-fucosidase, mucin-type O-glycans, extracellular
   mucin-type O-glycan No 67 + H2O => mucin-type O-glycan No 65 + L-fucose  (extracellular space)
   Genes: 545696.5.peg.749 or 545696.5.peg.2038

455. Beta-galactosidase, mucin-type O-glycans, extracellular
   mucin-type O-glycan No 65 + H2O => mucin-type O-glycan No 178 + D-Galactose  (extracellular space)
   Genes: 545696.5.peg.385

456. Beta-N-acetylhexosaminidase, mucin-type O-glycans, extracellular
   mucin-type O-glycan No 178 + H2O => mucin-type O-glycan No 188 + N-acetyl-D-glucosamine  (extracellular space)
   Genes: 545696.5.peg.1238

457. Alpha-L-fucosidase, mucin-type O-glycans, extracellular
   mucin-type O-glycan No 68 + H2O => mucin-type O-glycan No 66 + L-fucose  (extracellular space)
   Genes: 545696.5.peg.749 or 545696.5.peg.2038

458. Beta-galactosidase, mucin-type O-glycans, extracellular
   mucin-type O-glycan No 66 + H2O => mucin-type O-glycan No 18 + D-Galactose  (extracellular space)
   Genes: 545696.5.peg.385

459. Beta-galactosidase, mucin-type O-glycans, extracellular
   mucin-type O-glycan No 66 + H2O => mucin-type O-glycan No 166 + D-Galactose  (extracellular space)
   Genes: 545696.5.peg.385

460. Beta-galactosidase, mucin-type O-glycans, extracellular
   mucin-type O-glycan No 166 + H2O => mucin-type O-glycan No 175 + D-Galactose  (extracellular space)
   Genes: 545696.5.peg.385

461. Beta-N-acetylhexosaminidase, mucin-type O-glycans, extracellular
   mucin-type O-glycan No 166 + H2O => mucin-type O-glycan No 189 + N-acetyl-D-glucosamine  (extracellular space)
   Genes: 545696.5.peg.1238

462. Alpha-L-fucosidase, mucin-type O-glycans, extracellular
   mucin-type O-glycan No 69 + H2O => mucin-type O-glycan No 26 + L-fucose  (extracellular space)
   Genes: 545696.5.peg.749 or 545696.5.peg.2038

463. Alpha-L-fucosidase, mucin-type O-glycans, extracellular
   mucin-type O-glycan No 69 + H2O => mucin-type O-glycan No 28 + L-fucose  (extracellular space)
   Genes: 545696.5.peg.749 or 545696.5.peg.2038

464. Alpha-L-fucosidase, mucin-type O-glycans, extracellular
   mucin-type O-glycan No 7 + H2O => mucin-type O-glycan No 88 + L-fucose  (extracellular space)
   Genes: 545696.5.peg.749 or 545696.5.peg.2038

465. Alpha-L-fucosidase, mucin-type O-glycans, extracellular
   mucin-type O-glycan No 121 + H2O => mucin-type O-glycan No 123 + L-fucose  (extracellular space)
   Genes: 545696.5.peg.749 or 545696.5.peg.2038

466. Alpha-L-fucosidase, mucin-type O-glycans, extracellular
   mucin-type O-glycan No 71 + H2O => mucin-type O-glycan No 95 + L-fucose  (extracellular space)
   Genes: 545696.5.peg.749 or 545696.5.peg.2038

467. Beta-galactosidase, mucin-type O-glycans, extracellular
   mucin-type O-glycan No 95 + H2O => mucin-type O-glycan No 137 + D-Galactose  (extracellular space)
   Genes: 545696.5.peg.385

468. Alpha-L-fucosidase, mucin-type O-glycans, extracellular
   mucin-type O-glycan No 95 + H2O => mucin-type O-glycan No 97 + L-fucose  (extracellular space)
   Genes: 545696.5.peg.749 or 545696.5.peg.2038

469. Alpha-L-fucosidase, mucin-type O-glycans, extracellular
   mucin-type O-glycan No 71 + H2O => mucin-type O-glycan No 96 + L-fucose  (extracellular space)
   Genes: 545696.5.peg.749 or 545696.5.peg.2038

470. Alpha-L-fucosidase, mucin-type O-glycans, extracellular
   mucin-type O-glycan No 96 + H2O => mucin-type O-glycan No 97 + L-fucose  (extracellular space)
   Genes: 545696.5.peg.749 or 545696.5.peg.2038

Subsystem: Mucin O-glycan degradation